AGORA2 Escherichia coli DH1: Aminosugar metabolism
Organism: Escherichia coli DH1
18 reactions and 30 genes.

1. N-Acetylneuraminate lyase, EC 4.1.3.3
   N-acetylneuraminate -> N-acetyl-D-mannosamine + Pyruvate  (cytosol)
   Genes: (WP_000224714.1 or ECDH1ME8569_RS16540) or (ECDH1ME8569_RS16540 or WP_000224714.1)
   Rhea 23299; KEGG R01811; MetaNetX MNXR95296

2. N-Acetyl-D-Mannosamine Kinase, EC 2.7.1.60
   N-acetyl-D-mannosamine + ATP -> N-acetyl-D-mannosamine 6-phosphate(2-) + ADP + H+  (cytosol)
   Genes: WP_000209011.1 or ECDH1ME8569_RS16525
   Rhea 25256; KEGG R02705; MetaNetX MNXR95805

3. N-acetylmannosamine 6-phosphate epimerase, EC 5.1.3.9
   N-acetyl-D-mannosamine 6-phosphate(2-) <-> N-acetyl-D-glucosamine 6-phosphate(2-)  (cytosol)
   Genes: ECDH1ME8569_RS16530
   MetaNetX MNXR81674

4. Phosphoacetylglucosamine Mutase, EC 5.4.2.3
   N-acetyl-D-glucosamine 6-phosphate(2-) <-> N-Acetyl-D-glucosamine 1-phosphate  (cytosol)
   Genes: ECDH1ME8569_RS22675 or WP_000090644.1 or WP_000816471.1
   MetaNetX MNXR95250

5. UDP-N-Acetylglucosamine Diphosphorylase, EC 2.7.7.23
   N-Acetyl-D-glucosamine 1-phosphate + H+ + UTP -> Diphosphate + UDP-N-acetyl-alpha-D-glucosamine(2-)  (cytosol)
   Genes: 536056.3.4508_5_4.peg
   MetaNetX MNXR105033

6. UDP-N-acetylglucosamine 2-epimerase, EC 5.1.3.14
   UDP-N-acetyl-alpha-D-glucosamine(2-) <-> UDP-N-acetyl-D-mannosamine  (cytosol)
   Genes: WP_001336436.1 or ECDH1ME8569_RS19490
   MetaNetX MNXR55976

7. UDP-N-acetyl-D-mannosamine oxidoreductase, EC 1.1.1.336
   H2O + 2 NAD+ + UDP-N-acetyl-D-mannosamine -> 3 H+ + 2 NADH + UDP-N-acetyl-D-mannosaminouronate  (cytosol)
   Genes: ECDH1ME8569_RS19495 or WP_000006621.1
   MetaNetX MNXR55975

8. UDP-N-acetyl-D-glucosamine 2-epimerase (Hydrolysis), EC 3.2.1.183, 5.1.3.14, 5.1.3.7
   H2O + UDP-N-acetyl-alpha-D-glucosamine(2-) <-> N-acetyl-D-mannosamine + H+ + UDP  (cytosol)
   Genes: ECDH1ME8569_RS19490 or WP_001336436.1
   KEGG R00414; MetaNetX MNXR105025

9. UDP-N-Acetylglucosamine 4-Epimerase, EC 5.1.3.7
   UDP-N-acetyl-alpha-D-glucosamine(2-) <-> UDP-N-acetyl-D-galactosamine(2-)  (cytosol)
   Genes: ECDH1ME8569_RS03845 or (WP_001265438.1 or ECDH1ME8569_RS03845)
   MetaNetX MNXR55978

10. UDP-N-acetylglucosamine acyltransferase, EC 2.3.1.129
   (R)-3-Hydroxytetradecanoyl-[acyl-carrier protein] + UDP-N-acetyl-alpha-D-glucosamine(2-) <-> acyl carrier protein + UDP-3-O-(3-hydroxytetradecanoyl)-N-acetylglucosamine  (cytosol)
   Genes: WP_000565966.1 or ECDH1ME8569_RS00915
   MetaNetX MNXR38095

11. UDP-N-acetylglucosamine 1-carboxyvinyltransferase (EC 2.5.1.7)
   Phosphoenolpyruvate + UDP-N-acetyl-alpha-D-glucosamine(2-) <-> phosphate + UDP-N-acetyl-3-O-(1-carboxyvinyl)-D-glucosamine  (cytosol)
   Genes: ECDH1ME8569_RS16355 or WP_000357259.1
   MetaNetX MNXR55980

12. N-Acetylglucosamine-6-Phosphate Deacetylase, EC 3.5.1.25
   N-acetyl-D-glucosamine 6-phosphate(2-) + H2O -> Acetate + D-Glucosamine 6-phosphate  (cytosol)
   Genes: ECDH1ME8569_RS03400 or WP_000271153.1
   Rhea 22939; KEGG R02059; MetaNetX MNXR95528

13. Glucosamine-6-Phosphate Deaminase, EC 3.5.99.6
   D-Glucosamine 6-phosphate + H2O -> D-Fructose 6-phosphate + Ammonium  (cytosol)
   Genes: WP_001237072.1 or ECDH1ME8569_RS03405 or WP_000766900.1
   Rhea 12175; KEGG R00765; MetaNetX MNXR99905

14. Glutamine-Fructose-6-Phosphate Transaminase, EC 2.6.1.16
   D-Fructose 6-phosphate + L-glutamine -> D-Glucosamine 6-phosphate + L-glutamate  (cytosol)
   Genes: 536056.3.4509.peg
   MetaNetX MNXR100107

15. Hexosaminidase, EC 3.2.1.52
   N,N-diacetylchitobiose + H2O <-> 2 N-acetyl-D-glucosamine  (cytosol)
   Genes: WP_000529320.1
   MetaNetX MNXR5635

16. UDPglucosamine 4-epimerase
   UDP-glucosamine <-> UDP-galactosamine  (cytosol)
   Genes: ECDH1ME8569_RS03845 or WP_001265438.1

17. Hexokinase (D-Glucosamine:ATP), EC 2.7.1.1, 2.7.1.8
   ATP + D-Glucosamine -> ADP + D-Glucosamine 6-phosphate + H+  (cytosol)
   Genes: WP_001208118.1 or ECDH1ME8569_RS11170
   Rhea 10951; KEGG R01961; MetaNetX MNXR100613

18. UDPgalactopyranose mutase, EC 5.4.99.9
   UDP-D-galactose(2-) -> UDP-D-galacto-1,4-furanose  (cytosol)
   Genes: WP_000272486.1 or ECDH1ME8569_RS10495
   MetaNetX MNXR55999